CLasA4_M14 (cristalzucsd/Liberibacter): Aminosugar Metabolism
Organism: an organism or community that the file does not name
4 reactions and 3 genes.

- Acetyl-CoA + D-Glucosamine 1-phosphate -> H+ + CoA + N-Acetyl-D-glucosamine 1-phosphate in the cytosol. Glucosamine-1-phosphate N-acetyltransferase (EC 2.3.1.157, 2.3.1.4), encoded by VBICanLib130745_0878.
- H+ + UTP + N-Acetyl-D-glucosamine 1-phosphate -> Diphosphate + UDP-N-acetyl-D-glucosamine in the cytosol. UDP-N-acetylglucosamine diphosphorylase (EC 2.7.7.23), encoded by VBICanLib130745_0878.
- Phosphoenolpyruvate + UDP-N-acetyl-D-glucosamine -> Phosphate + UDP-N-acetyl-3-O-(1-carboxyvinyl)-D-glucosamine in the cytosol. UDP-N-acetylglucosamine 1-carboxyvinyltransferase (EC 2.5.1.7), encoded by VBICanLib130745_0591.
- D-Glucosamine 1-phosphate <-> D-Glucosamine 6-phosphate in the cytosol. Phosphoglucosamine mutase (EC 5.4.2.10), encoded by VBICanLib130745_0709.